One subsystem of BiGGr 562_5742, a genome-scale metabolic model of Escherichia coli (genome 562.5742): 301 reactions and 274 genes (part 1 of 2).
The model file names no subsystems; reactions are grouped by the subsystem or pathway that their identifiers have in BiGG, VMH, KEGG or MetaCyc, so a group may be only a fragment of its pathway.

1. sucrose transport via PEP:Pyr  (periplasm)
   phosphonatoenolpyruvate [cytosol] + sucrose [periplasm] => pyruvate [cytosol] + sucrose 6(F)-phosphate(2-) [cytosol]
   Genes: MNFGAFFD_03275 and MNFGAFFD_03273 and MNFGAFFD_03274 and MNFGAFFD_03286

2. pyruvate reversible transport via proton symport (periplasm)
   hydron [periplasm] + pyruvate [periplasm] <=> hydron [cytosol] + pyruvate [cytosol]

3. 2-oxoglutarate reversible transport via symport (periplasm)
   2-oxoglutarate(2-) [periplasm] + hydron [periplasm] <=> 2-oxoglutarate(2-) [cytosol] + hydron [cytosol]
   Genes: MNFGAFFD_03442

4. L-tryptophan reversible transport via proton symport (periplasm)
   hydron [periplasm] + L-tryptophan zwitterion [periplasm] <=> hydron [cytosol] + L-tryptophan zwitterion [cytosol]
   Genes: MNFGAFFD_04118 or MNFGAFFD_00006 or MNFGAFFD_00862

5. L-tyrosine reversible transport via proton symport (periplasm)
   hydron [periplasm] + L-tyrosine [periplasm] <=> hydron [cytosol] + L-tyrosine [cytosol]
   Genes: MNFGAFFD_02667 or MNFGAFFD_00862

6. Xanthosine transport via proton symport (periplasm)
   hydron [periplasm] + xanthosine [periplasm] <=> hydron [cytosol] + xanthosine [cytosol]
   Genes: MNFGAFFD_03263

7. acetoacetate transport via proton symport  (periplasm)
   acetoacetate [periplasm] + hydron [periplasm] <=> acetoacetate [cytosol] + hydron [cytosol]
   Genes: MNFGAFFD_03850

8. L-arabinose transport via proton symport (periplasm)
   aldehydo-L-arabinose [periplasm] + hydron [periplasm] <=> aldehydo-L-arabinose [cytosol] + hydron [cytosol]
   Genes: MNFGAFFD_03695

9. L-arabinose transport via proton antiport (periplasm)
   aldehydo-L-arabinose [cytosol] + hydron [periplasm] => aldehydo-L-arabinose [periplasm] + hydron [cytosol]
   Genes: MNFGAFFD_02300

10. L-arabinose transport via ABC system (periplasm), EC 3.6.3.17
   aldehydo-L-arabinose [periplasm] + ATP(4-) [cytosol] + H2O [cytosol] => ADP(3-) [cytosol] + aldehydo-L-arabinose [cytosol] + hydron [cytosol] + phosphate [cytosol]
   Genes: MNFGAFFD_02659 and MNFGAFFD_02661 and MNFGAFFD_02660

11. adenine transport via proton symport (reversible) (periplasm)
   adenine [periplasm] + hydron [periplasm] <=> adenine [cytosol] + hydron [cytosol]
   Genes: MNFGAFFD_04600 or MNFGAFFD_00011 or MNFGAFFD_04611

12. allantoin transport in via proton symport (periplasm)
   1-(5-hydroxy-2-oxo-2,3-dihydroimidazol-4-yl)urea [periplasm] + hydron [periplasm] <=> 1-(5-hydroxy-2-oxo-2,3-dihydroimidazol-4-yl)urea [cytosol] + hydron [cytosol]
   Genes: MNFGAFFD_01225

13. L-asparagine reversible transport via proton symport (periplasm)
   L-asparagine [periplasm] + hydron [periplasm] <=> L-asparagine [cytosol] + hydron [cytosol]
   Genes: MNFGAFFD_02220

14. L-fucose transport via proton symport (periplasm)
   alpha-L-fucose [periplasm] + hydron [periplasm] <=> alpha-L-fucose [cytosol] + hydron [cytosol]
   Genes: MNFGAFFD_03631

15. D-galactarte transport via proton symport, reversible (periplasm)
   galactarate(2-) [periplasm] + hydron [periplasm] <=> galactarate(2-) [cytosol] + hydron [cytosol]
   Genes: MNFGAFFD_03619 or MNFGAFFD_04113

16. acetate reversible transport via proton symport (periplasm)
   acetate [periplasm] + hydron [periplasm] <=> acetate [cytosol] + hydron [cytosol]
   Genes: MNFGAFFD_00740

17. 2-dehydro-3-deoxy-D-gluconate transport via proton symport, reversible (periplasm)
   2-dehydro-3-deoxy-D-gluconate [periplasm] + hydron [periplasm] <=> 2-dehydro-3-deoxy-D-gluconate [cytosol] + hydron [cytosol]
   Genes: MNFGAFFD_00235

18. Butyrate transport via proton symport, reversible (periplasm)
   butyrate [periplasm] + hydron [periplasm] <=> butyrate [cytosol] + hydron [cytosol]
   Genes: MNFGAFFD_03850

19. L-carnitine outward transport (H+ antiport)
   (R)-carnitine [periplasm] + hydron [periplasm] <=> (R)-carnitine [cytosol] + hydron [cytosol]
   Genes: MNFGAFFD_00447

20. D-carnitine outward transport (H+ antiport)
   (S)-carnitine [periplasm] + hydron [periplasm] <=> (S)-carnitine [cytosol] + hydron [cytosol]
   Genes: MNFGAFFD_00447

21. L-carnitine/D-carnitine antiporter (periplasm)
   (S)-carnitine [cytosol] + (R)-carnitine [periplasm] => (S)-carnitine [periplasm] + (R)-carnitine [cytosol]
   Genes: MNFGAFFD_00787

22. D-carnitine transport via ABC system (periplasm)
   ATP(4-) [cytosol] + (S)-carnitine [periplasm] + H2O [cytosol] => ADP(3-) [cytosol] + (S)-carnitine [cytosol] + hydron [cytosol] + phosphate [cytosol]
   Genes: MNFGAFFD_03503 and MNFGAFFD_03501 and MNFGAFFD_03502

23. cronobetaine outward transport (H+ antiport)
   (E)-4-(trimethylammonio)but-2-enoate [periplasm] + hydron [periplasm] <=> (E)-4-(trimethylammonio)but-2-enoate [cytosol] + hydron [cytosol]
   Genes: MNFGAFFD_00447

24. phenylacetaldehyde reversible transport via proton symport (periplasm)
   hydron [periplasm] + phenylacetaldehyde [periplasm] <=> hydron [cytosol] + phenylacetaldehyde [cytosol]

25. L-lactate reversible transport via proton symport (periplasm)
   hydron [periplasm] + (S)-lactate [periplasm] <=> hydron [cytosol] + (S)-lactate [cytosol]
   Genes: MNFGAFFD_04552 or MNFGAFFD_03927

26. Indole transport via proton symport, irreversible (periplasm)
   hydron [cytosol] + 3H-indole [cytosol] => hydron [periplasm] + 3H-indole [periplasm]
   Genes: MNFGAFFD_04215 and MNFGAFFD_04214 and MNFGAFFD_03990

27. succinate transport via proton symport (2 H) (periplasm)
   2 hydron [periplasm] + succinate(2-) [periplasm] => 2 hydron [cytosol] + succinate(2-) [cytosol]
   Genes: MNFGAFFD_04463 or MNFGAFFD_00740

28. L-proline reversible transport via proton symport (periplasm)
   hydron [periplasm] + L-proline [periplasm] <=> hydron [cytosol] + L-proline [cytosol]
   Genes: MNFGAFFD_00447 or MNFGAFFD_01118

29. D-fructuronate transport via proton symport, reversible (periplasm)
   D-fructofuranuronate [periplasm] + hydron [periplasm] <=> D-fructofuranuronate [cytosol] + hydron [cytosol]
   Genes: MNFGAFFD_00655

30. D-glycerate transport via proton symport, reversible (periplasm)
   D-glycerate [periplasm] + hydron [periplasm] <=> D-glycerate [cytosol] + hydron [cytosol]
   Genes: MNFGAFFD_04113 or MNFGAFFD_03619

31. L-glutamate transport via proton symport, reversible (periplasm)
   L-glutamate(1-) [periplasm] + hydron [periplasm] <=> L-glutamate(1-) [cytosol] + hydron [cytosol]
   Genes: MNFGAFFD_00412

32. 4-aminobutyrate/glutamate antiport (periplasm)
   gamma-aminobutyric acid [cytosol] + L-glutamate(1-) [periplasm] <=> gamma-aminobutyric acid [periplasm] + L-glutamate(1-) [cytosol]
   Genes: MNFGAFFD_02263

33. 4-aminobutyrate transport in via proton symport (periplasm)
   gamma-aminobutyric acid [periplasm] + hydron [periplasm] => gamma-aminobutyric acid [cytosol] + hydron [cytosol]
   Genes: MNFGAFFD_03487

34. 3-hydroxycinnamic acid transport via proton symport, reversible (periplasm)
   trans-3-coumarate [periplasm] + hydron [periplasm] <=> trans-3-coumarate [cytosol] + hydron [cytosol]
   Genes: MNFGAFFD_01078

35. L-histidine reversible transport via proton symport (periplasm)
   hydron [periplasm] + L-histidine zwitterion [periplasm] <=> hydron [cytosol] + L-histidine zwitterion [cytosol]
   Genes: MNFGAFFD_00862

36. D-galacturonate transport via proton symport, reversible (periplasm)
   aldehydo-D-galacturonate [periplasm] + hydron [periplasm] <=> aldehydo-D-galacturonate [cytosol] + hydron [cytosol]
   Genes: MNFGAFFD_04046

37. D-gluconate transport via proton symport, reversible (periplasm)
   D-gluconate [periplasm] + hydron [periplasm] <=> D-gluconate [cytosol] + hydron [cytosol]
   Genes: MNFGAFFD_00655 or MNFGAFFD_04370 or MNFGAFFD_04346

38. D-glucarate transport via proton symport, reversible (periplasm)
   D-glucarate(2-) [periplasm] + hydron [periplasm] <=> D-glucarate(2-) [cytosol] + hydron [cytosol]
   Genes: MNFGAFFD_04113 or MNFGAFFD_03619

39. 3-phenylpropionate transport via proton symport, reversible (periplasm)
   hydron [periplasm] + 3-phenylpropionate [periplasm] <=> hydron [cytosol] + 3-phenylpropionate [cytosol]
   Genes: MNFGAFFD_03391

40. D-glucuronate transport via proton symport, reversible (periplasm)
   D-glucopyranuronate [periplasm] + hydron [periplasm] <=> D-glucopyranuronate [cytosol] + hydron [cytosol]
   Genes: MNFGAFFD_00235 or MNFGAFFD_04046

41. glycolate transport via proton symport, reversible (periplasm)
   glycolate [periplasm] + hydron [periplasm] <=> glycolate [cytosol] + hydron [cytosol]
   Genes: MNFGAFFD_04552 or MNFGAFFD_03927

42. 3-(3-hydroxyphenyl)propionate transport via proton symport, reversible (periplasm)
   3-(3-hydroxyphenyl)propanoate [periplasm] + hydron [periplasm] <=> 3-(3-hydroxyphenyl)propanoate [cytosol] + hydron [cytosol]
   Genes: MNFGAFFD_01078

43. hexanoate transport via proton symport, reversible (periplasm)
   hydron [periplasm] + hexanoate [periplasm] <=> hydron [cytosol] + hexanoate [cytosol]
   Genes: MNFGAFFD_03850

44. D-lactate transport via proton symport (periplasm)
   hydron [periplasm] + (R)-lactate [periplasm] <=> hydron [cytosol] + (R)-lactate [cytosol]
   Genes: MNFGAFFD_04552 or MNFGAFFD_03927

45. L-phenylalanine reversible transport via proton symport (periplasm)
   hydron [periplasm] + L-phenylalanine zwitterion [periplasm] <=> hydron [cytosol] + L-phenylalanine zwitterion [cytosol]
   Genes: MNFGAFFD_01309 or MNFGAFFD_00862

46. 5-Methylthio-D-ribose transport via proton symport (periplasm)
   S-methyl-5-thio-D-ribofuranose [cytosol] + hydron [cytosol] => S-methyl-5-thio-D-ribofuranose [periplasm] + hydron [periplasm]

47. thymidine transport in via proton symport (periplasm)
   hydron [periplasm] + thymidine [periplasm] => hydron [cytosol] + thymidine [cytosol]
   Genes: MNFGAFFD_03838 or MNFGAFFD_03251

48. 3-hydroxypropionate transport via proton symport (periplasm)
   3-hydroxypropionate [cytosol] + hydron [cytosol] => 3-hydroxypropionate [periplasm] + hydron [periplasm]

49. D-xylose transport in via proton symport (periplasm)
   hydron [periplasm] + D-xylopyranose [periplasm] => hydron [cytosol] + D-xylopyranose [cytosol]
   Genes: MNFGAFFD_00364

50. p-aminobenzoyl glutamate:H+ symporter
   N-(4-aminobenzoyl)-L-glutamate [periplasm] + hydron [periplasm] <=> N-(4-aminobenzoyl)-L-glutamate [cytosol] + hydron [cytosol]
   Genes: MNFGAFFD_02138

51. L-idonate transport via proton symport, reversible (periplasm), EC 3.6.3
   hydron [periplasm] + L-idonate [periplasm] <=> hydron [cytosol] + L-idonate [cytosol]
   Genes: GAP

52. 5-Dehydro-D-gluconate transport via proton symport, reversible (periplasm)
   5-dehydro-D-gluconate [periplasm] + hydron [periplasm] <=> 5-dehydro-D-gluconate [cytosol] + hydron [cytosol]
   Genes: GAP

53. uridine transport in via proton symport (periplasm)
   hydron [periplasm] + uridine [periplasm] => hydron [cytosol] + uridine [cytosol]
   Genes: MNFGAFFD_03263

54. L-xylulose transport in via proton symport (periplasm)
   hydron [periplasm] + L-xylulose [periplasm] => hydron [cytosol] + L-xylulose [cytosol]
   Genes: MNFGAFFD_04521 and MNFGAFFD_04522 and MNFGAFFD_04523

55. N-acetylneuraminate proton symport (periplasm)
   N-acetyl-beta-neuraminate [periplasm] + hydron [periplasm] => N-acetyl-beta-neuraminate [cytosol] + hydron [cytosol]
   Genes: MNFGAFFD_04175

56. adenosine transport in via proton symport (periplasm)
   adenosine [periplasm] + hydron [periplasm] => adenosine [cytosol] + hydron [cytosol]
   Genes: MNFGAFFD_03838 or MNFGAFFD_03251

57. L-aspartate transport in via proton symport (periplasm)
   L-aspartate(1-) [periplasm] + hydron [periplasm] => L-aspartate(1-) [cytosol] + hydron [cytosol]
   Genes: MNFGAFFD_00412

58. succinate:aspartate antiporter (periplasm)
   L-aspartate(1-) [periplasm] + succinate(2-) [cytosol] <=> L-aspartate(1-) [cytosol] + succinate(2-) [periplasm]
   Genes: MNFGAFFD_00476 or MNFGAFFD_00460 or MNFGAFFD_01357

59. L-aspartate uptake via facillitated diffusion
   L-aspartate(1-) [periplasm] <=> L-aspartate(1-) [cytosol]
   Genes: MNFGAFFD_01939

60. succinate:fumarate antiporter (periplasm)
   fumarate(2-) [periplasm] + succinate(2-) [cytosol] <=> fumarate(2-) [cytosol] + succinate(2-) [periplasm]
   Genes: MNFGAFFD_00460 or MNFGAFFD_01357 or MNFGAFFD_00476

61. fumarate transport via diffusion in (periplasm)
   fumarate(2-) [periplasm] <=> fumarate(2-) [cytosol]
   Genes: MNFGAFFD_01939

62. Tartrate/succinate antiporter (periplasm)
   succinate(2-) [cytosol] + L-tartrate(2-) [periplasm] <=> succinate(2-) [periplasm] + L-tartrate(2-) [cytosol]
   Genes: MNFGAFFD_04017

63. Succintate transport via proton symport (3 H) (periplasm)
   3 hydron [periplasm] + succinate(2-) [periplasm] => 3 hydron [cytosol] + succinate(2-) [cytosol]
   Genes: MNFGAFFD_00460 or MNFGAFFD_00476

64. Citrate transport via succinate antiport (periplasm)
   citrate(3-) [periplasm] + succinate(2-) [cytosol] => citrate(3-) [cytosol] + succinate(2-) [periplasm]
   Genes: MNFGAFFD_01348

65. citrate transport out via proton antiport (periplasm)
   citrate(3-) [cytosol] + hydron [periplasm] => citrate(3-) [periplasm] + hydron [cytosol]

66. succinate:malate antiporter (periplasm)
   (S)-malate(2-) [periplasm] + succinate(2-) [cytosol] <=> (S)-malate(2-) [cytosol] + succinate(2-) [periplasm]
   Genes: MNFGAFFD_00476 or MNFGAFFD_00460 or MNFGAFFD_01357

67. L-malate transport out via proton antiport (periplasm)
   hydron [periplasm] + (S)-malate(2-) [cytosol] => hydron [cytosol] + (S)-malate(2-) [periplasm]

68. Malate transport via proton symport (2 H) (periplasm)
   2 hydron [periplasm] + (S)-malate(2-) [periplasm] => 2 hydron [cytosol] + (S)-malate(2-) [cytosol]
   Genes: MNFGAFFD_04463

69. Malate transport via proton symport (3 H) (periplasm)
   3 hydron [periplasm] + (S)-malate(2-) [periplasm] => 3 hydron [cytosol] + (S)-malate(2-) [cytosol]
   Genes: MNFGAFFD_00460 or MNFGAFFD_00476

70. succinate:D-tartrate antiporter (periplasm)
   succinate(2-) [cytosol] + D-tartrate(2-) [periplasm] <=> succinate(2-) [periplasm] + D-tartrate(2-) [cytosol]
   Genes: MNFGAFFD_00460

71. succinate transport via diffusion in (periplasm)
   succinate(2-) [periplasm] <=> succinate(2-) [cytosol]
   Genes: MNFGAFFD_01939

72. Aspartate transport via proton symport (2 H) (periplasm)
   L-aspartate(1-) [periplasm] + 2 hydron [periplasm] => L-aspartate(1-) [cytosol] + 2 hydron [cytosol]
   Genes: MNFGAFFD_04463

73. L-asparate transport via proton symport (3 H) (periplasm)
   L-aspartate(1-) [periplasm] + 3 hydron [periplasm] => L-aspartate(1-) [cytosol] + 3 hydron [cytosol]
   Genes: MNFGAFFD_00476 or MNFGAFFD_00460

74. deoxyguanosine transport in via proton symport (periplasm)
   2'-deoxyguanosine [periplasm] + hydron [periplasm] => 2'-deoxyguanosine [cytosol] + hydron [cytosol]
   Genes: MNFGAFFD_03838

75. deoxyinosine transport in via proton symport (periplasm)
   2'-deoxyinosine [periplasm] + hydron [periplasm] => 2'-deoxyinosine [cytosol] + hydron [cytosol]
   Genes: MNFGAFFD_03838

76. deoxyuridine transport in via proton symport (periplasm)
   2'-deoxyuridine [periplasm] + hydron [periplasm] => 2'-deoxyuridine [cytosol] + hydron [cytosol]
   Genes: MNFGAFFD_03251 or MNFGAFFD_03838

77. D-galactose transport in via proton symport (periplasm)
   alpha-D-galactose [periplasm] + hydron [periplasm] => alpha-D-galactose [cytosol] + hydron [cytosol]
   Genes: MNFGAFFD_03817

78. Fumarate transport via proton symport (2 H) (periplasm)
   fumarate(2-) [periplasm] + 2 hydron [periplasm] => fumarate(2-) [cytosol] + 2 hydron [cytosol]
   Genes: MNFGAFFD_04463

79. Fumarate transport via proton symport (3 H) (periplasm)
   fumarate(2-) [periplasm] + 3 hydron [periplasm] => fumarate(2-) [cytosol] + 3 hydron [cytosol]
   Genes: MNFGAFFD_00476 or MNFGAFFD_00460 or MNFGAFFD_01357

80. cytosine transport in via proton symport (periplasm)
   cytosine [periplasm] + hydron [periplasm] => cytosine [cytosol] + hydron [cytosol]
   Genes: MNFGAFFD_01062

81. Cyanate transport via proton symport (periplasm)
   cyanate [periplasm] + hydron [periplasm] => cyanate [cytosol] + hydron [cytosol]
   Genes: MNFGAFFD_01067

82. cytidine transport in via proton symport (periplasm)
   cytidine [periplasm] + hydron [periplasm] => cytidine [cytosol] + hydron [cytosol]
   Genes: MNFGAFFD_03251 or MNFGAFFD_03838

83. deoxyadenosine transport in via proton symport (periplasm)
   2'-deoxyadenosine [periplasm] + hydron [periplasm] => 2'-deoxyadenosine [cytosol] + hydron [cytosol]
   Genes: MNFGAFFD_03251 or MNFGAFFD_03838

84. deoxycytidine transport in via proton symport (periplasm)
   2'-deoxycytidine [periplasm] + hydron [periplasm] => 2'-deoxycytidine [cytosol] + hydron [cytosol]
   Genes: MNFGAFFD_03251 or MNFGAFFD_03838

85. Lysine/Cadaverine antiporter (periplasm)
   cadaverine(2+) [cytosol] + hydron [periplasm] + L-lysinium(1+) [periplasm] => cadaverine(2+) [periplasm] + hydron [cytosol] + L-lysinium(1+) [cytosol]
   Genes: MNFGAFFD_00470

86. L-lysine transport out via proton antiport (cytoplasm to periplasm)
   hydron [periplasm] + L-lysinium(1+) [cytosol] => hydron [cytosol] + L-lysinium(1+) [periplasm]
   Genes: MNFGAFFD_03787 or MNFGAFFD_01611

87. L-lysine transport via ABC system (periplasm), EC 3.6.3.21
   ATP(4-) [cytosol] + H2O [cytosol] + L-lysinium(1+) [periplasm] => ADP(3-) [cytosol] + hydron [cytosol] + L-lysinium(1+) [cytosol] + phosphate [cytosol]
   Genes: MNFGAFFD_03131 and MNFGAFFD_03129 and MNFGAFFD_03133 and MNFGAFFD_03130

88. L-lysine transport in via proton symport (periplasm)
   hydron [periplasm] + L-lysinium(1+) [periplasm] => hydron [cytosol] + L-lysinium(1+) [cytosol]
   Genes: MNFGAFFD_02992

89. enterochelin transport (secretion)
   enterobactin [cytosol] + hydron [periplasm] => enterobactin [periplasm] + hydron [cytosol]
   Genes: MNFGAFFD_01326

90. putrescine transport in via proton symport
   hydron [periplasm] + 1,4-butanediammonium [periplasm] => hydron [cytosol] + 1,4-butanediammonium [cytosol]
   Genes: MNFGAFFD_01421 or MNFGAFFD_02096 or MNFGAFFD_02781

91. putrescine/ornithine antiporter (periplasm)
   L-ornithinium(1+) [cytosol] + 1,4-butanediammonium [periplasm] <=> L-ornithinium(1+) [periplasm] + 1,4-butanediammonium [cytosol]
   Genes: MNFGAFFD_01421

92. ornithine transport via ABC system (periplasm), EC 3.6.3.21
   ATP(4-) [cytosol] + H2O [cytosol] + L-ornithinium(1+) [periplasm] => ADP(3-) [cytosol] + hydron [cytosol] + L-ornithinium(1+) [cytosol] + phosphate [cytosol]
   Genes: MNFGAFFD_03130 and MNFGAFFD_03131 and MNFGAFFD_03129 and MNFGAFFD_03133

93. arginine/ornithine antiporter (periplasm)
   L-argininium(1+) [periplasm] + L-ornithinium(1+) [cytosol] <=> L-argininium(1+) [cytosol] + L-ornithinium(1+) [periplasm]
   Genes: MNFGAFFD_02348

94. Arginine/agmatine antiport (periplasm)
   agmatinium(2+) [cytosol] + L-argininium(1+) [periplasm] <=> agmatinium(2+) [periplasm] + L-argininium(1+) [cytosol]
   Genes: MNFGAFFD_00452

95. L-arginine transport out via proton antiport (cytoplasm to periplasm)
   L-argininium(1+) [cytosol] + hydron [periplasm] => L-argininium(1+) [periplasm] + hydron [cytosol]
   Genes: MNFGAFFD_03787

96. L-arginine transport via ABC system (periplasm), EC 3.6.3.21
   L-argininium(1+) [periplasm] + ATP(4-) [cytosol] + H2O [cytosol] => ADP(3-) [cytosol] + L-argininium(1+) [cytosol] + hydron [cytosol] + phosphate [cytosol]
   Genes: (MNFGAFFD_03131 and MNFGAFFD_03129 and MNFGAFFD_03133 and MNFGAFFD_03130) or (MNFGAFFD_01601 and MNFGAFFD_01597 and MNFGAFFD_01600 and MNFGAFFD_01599 and MNFGAFFD_01598)

97. Lipoate transport via proton symport (periplasm)
   hydron [periplasm] + (R)-lipoic acid [periplasm] => hydron [cytosol] + (R)-lipoic acid [cytosol]

98. shikimate transport in via proton symport (periplasm)
   hydron [periplasm] + shikimate [periplasm] => hydron [cytosol] + shikimate [cytosol]
   Genes: MNFGAFFD_02733

99. melibiose transport in via symport (periplasm)
   hydron [periplasm] + melibiose [periplasm] => hydron [cytosol] + melibiose [cytosol]
   Genes: MNFGAFFD_00457 or MNFGAFFD_01068

100. melibiose transport in via antiport (periplasm)
   hydron [periplasm] + melibiose [cytosol] => hydron [cytosol] + melibiose [periplasm]
   Genes: MNFGAFFD_02300

101. L-rhamnose transport via proton symport (periplasm)
   hydron [periplasm] + L-rhamnopyranose [periplasm] => hydron [cytosol] + L-rhamnopyranose [cytosol]
   Genes: MNFGAFFD_00233

102. inosine transport in via proton symport (periplasm)
   hydron [periplasm] + inosine [periplasm] => hydron [cytosol] + inosine [cytosol]
   Genes: MNFGAFFD_03838 or MNFGAFFD_03263 or MNFGAFFD_03251

103. inosine transport out via proton antiport (perisplasm)
   hydron [periplasm] + inosine [cytosol] => hydron [cytosol] + inosine [periplasm]
   Genes: MNFGAFFD_04609

104. L-Lyxose transport via proton symport (periplasm)
   hydron [periplasm] + L-lyxopyranose [periplasm] => hydron [cytosol] + L-lyxopyranose [cytosol]
   Genes: MNFGAFFD_00233

105. Lactose transport via proton aniport (periplasm)
   hydron [periplasm] + lactose [cytosol] => hydron [cytosol] + lactose [periplasm]
   Genes: MNFGAFFD_02300 or MNFGAFFD_03006 or MNFGAFFD_00816

106. Lactose transport via proton symport (periplasm)
   hydron [periplasm] + lactose [periplasm] => hydron [cytosol] + lactose [cytosol]
   Genes: MNFGAFFD_01068

107. D-glucose transport in via proton symport (periplasm)
   D-glucopyranose [periplasm] + hydron [periplasm] => D-glucopyranose [cytosol] + hydron [cytosol]
   Genes: MNFGAFFD_03817

108. xanthine transport in via proton symport (periplasm)
   hydron [periplasm] + 7H-xanthine [periplasm] => hydron [cytosol] + 7H-xanthine [cytosol]
   Genes: MNFGAFFD_03747 or MNFGAFFD_04600 or MNFGAFFD_03752

109. xanthine reversible transport (periplasm)
   7H-xanthine [periplasm] <=> 7H-xanthine [cytosol]

110. guanine transport in via proton symport (periplasm)
   guanine [periplasm] + hydron [periplasm] => guanine [cytosol] + hydron [cytosol]
   Genes: MNFGAFFD_04600

111. Guanine transport via diffusion (periplasm)
   guanine [periplasm] <=> guanine [cytosol]
   Genes: MNFGAFFD_03749 or MNFGAFFD_00399

112. formate transport via proton symport (uptake only, periplasm)
   formate [periplasm] + hydron [periplasm] => formate [cytosol] + hydron [cytosol]
   Genes: MNFGAFFD_01641 or MNFGAFFD_03346

113. formate transport via diffusion (cytoplasm to periplasm)
   formate [cytosol] => formate [periplasm]
   Genes: MNFGAFFD_01641 or MNFGAFFD_03346

114. manganese (Mn+2) transport in via proton symport (periplasm)
   hydron [periplasm] + manganese(2+) [periplasm] => hydron [cytosol] + manganese(2+) [cytosol]
   Genes: MNFGAFFD_03250

115. L-homoserineserine efflux via proton symport
   hydron [periplasm] + L-homoserine [cytosol] => hydron [cytosol] + L-homoserine [periplasm]
   Genes: MNFGAFFD_01548 or MNFGAFFD_00125

116. uracil transport in via proton symport (periplasm)
   hydron [periplasm] + uracil [periplasm] => hydron [cytosol] + uracil [cytosol]
   Genes: MNFGAFFD_03351 or MNFGAFFD_01742

117. uracil export via facillitated diffusion (periplasm)
   uracil [cytosol] => uracil [periplasm]

118. guanosine transport in via proton symport (periplasm)
   guanosine [periplasm] + hydron [periplasm] => guanosine [cytosol] + hydron [cytosol]
   Genes: MNFGAFFD_03838

119. guanosine transport out via proton antiport (periplasm)
   guanosine [cytosol] + hydron [periplasm] => guanosine [periplasm] + hydron [cytosol]
   Genes: MNFGAFFD_04609

120. Glycine betaine transport via proton symport (periplasm)
   glycine betaine [periplasm] + hydron [periplasm] => glycine betaine [cytosol] + hydron [cytosol]
   Genes: MNFGAFFD_02547 or MNFGAFFD_00447

121. Glycine betaine transport via proton antiport (periplasm)
   glycine betaine [cytosol] + hydron [periplasm] => glycine betaine [periplasm] + hydron [cytosol]
   Genes: GAP

122. Glycine betaine transport via ABC system (periplasm)
   ATP(4-) [cytosol] + glycine betaine [periplasm] + H2O [cytosol] => ADP(3-) [cytosol] + glycine betaine [cytosol] + hydron [cytosol] + phosphate [cytosol]
   Genes: (MNFGAFFD_02967 and MNFGAFFD_02965 and MNFGAFFD_02966 and MNFGAFFD_02964) or (MNFGAFFD_03501 and MNFGAFFD_03503 and MNFGAFFD_03502)

123. D-galactonate transport via proton symport (periplasm)
   D-galactonate [periplasm] + hydron [periplasm] => D-galactonate [cytosol] + hydron [cytosol]
   Genes: MNFGAFFD_04639

124. D-serine transport in via proton symport (periplasm)
   hydron [periplasm] + D-serine [periplasm] => hydron [cytosol] + D-serine [cytosol]
   Genes: MNFGAFFD_00553

125. L-threonine efflux transport via proton antiport (periplasm)
   hydron [periplasm] + L-threonine zwitterion [cytosol] => hydron [cytosol] + L-threonine zwitterion [periplasm]
   Genes: MNFGAFFD_01548 or MNFGAFFD_00124

126. L-threonine transport via ABC system (periplasm)
   ATP(4-) [cytosol] + H2O [cytosol] + L-threonine zwitterion [periplasm] => ADP(3-) [cytosol] + hydron [cytosol] + phosphate [cytosol] + L-threonine zwitterion [cytosol]
   Genes: MNFGAFFD_04389 and MNFGAFFD_04388 and MNFGAFFD_04393 and MNFGAFFD_04390 and MNFGAFFD_04387

127. L-threonine  via sodium symport (periplasm)
   sodium(1+) [periplasm] + L-threonine zwitterion [periplasm] => sodium(1+) [cytosol] + L-threonine zwitterion [cytosol]
   Genes: MNFGAFFD_04042

128. L-threonine reversible transport via proton symport (periplasm)
   hydron [periplasm] + L-threonine zwitterion [periplasm] => hydron [cytosol] + L-threonine zwitterion [cytosol]
   Genes: MNFGAFFD_04071

129. Orotate transport via proton symport (2 H) (periplasm)
   2 hydron [periplasm] + orotate [periplasm] => 2 hydron [cytosol] + orotate [cytosol]
   Genes: MNFGAFFD_04463

130. D-Malate transport via proton symport (2 H) (periplasm)
   2 hydron [periplasm] + (R)-malate(2-) [periplasm] => 2 hydron [cytosol] + (R)-malate(2-) [cytosol]
   Genes: MNFGAFFD_04463

131. choline transport via proton symport (periplasm)
   choline [periplasm] + hydron [periplasm] => choline [cytosol] + hydron [cytosol]
   Genes: MNFGAFFD_01037 or MNFGAFFD_02547

132. choline transport via proton antiport (periplasm)
   choline [cytosol] + hydron [periplasm] => choline [periplasm] + hydron [cytosol]
   Genes: GAP

133. choline transport via ABC system (periplasm)
   ATP(4-) [cytosol] + choline [periplasm] + H2O [cytosol] => ADP(3-) [cytosol] + choline [cytosol] + hydron [cytosol] + phosphate [cytosol]
   Genes: MNFGAFFD_02965 and MNFGAFFD_02964 and MNFGAFFD_02967 and MNFGAFFD_02966

134. L-phenylalanine transport out (periplasm)
   L-phenylalanine zwitterion [cytosol] => L-phenylalanine zwitterion [periplasm]
   Genes: MNFGAFFD_02243

135. L-tyrosine transport out (periplasm)
   L-tyrosine [cytosol] => L-tyrosine [periplasm]
   Genes: MNFGAFFD_02243

136. L-tryptophan transport out (periplasm)
   L-tryptophan zwitterion [cytosol] => L-tryptophan zwitterion [periplasm]
   Genes: MNFGAFFD_02243

137. taurine transport via ABC system (periplasm), EC 3.6.3.36
   ATP(4-) [cytosol] + H2O [cytosol] + taurine [periplasm] => ADP(3-) [cytosol] + hydron [cytosol] + phosphate [cytosol] + taurine [cytosol]
   Genes: MNFGAFFD_01086 and MNFGAFFD_01088 and MNFGAFFD_01087

138. NMN transport via NMN glycohydrolase (periplasm), EC 3.2.2.14
   H2O [cytosol] + NMN(-) [periplasm] => hydron [cytosol] + nicotinamide [cytosol] + D-ribofuranose 5-phosphate(2-) [cytosol]

139. thiamine transport via ABC system (periplasm)
   ATP(4-) [cytosol] + H2O [cytosol] + thiamine(1+) [periplasm] => ADP(3-) [cytosol] + hydron [cytosol] + phosphate [cytosol] + thiamine(1+) [cytosol]
   Genes: MNFGAFFD_00811 and MNFGAFFD_00813 and MNFGAFFD_00812

140. trehalose transport via PEP:Pyr PTS (periplasm), EC 2.7.1.69
   phosphonatoenolpyruvate [cytosol] + alpha,alpha-trehalose [periplasm] => pyruvate [cytosol] + alpha,alpha-trehalose 6-phosphate(2-) [cytosol]
   Genes: MNFGAFFD_03275 and MNFGAFFD_00582 and MNFGAFFD_03274 and MNFGAFFD_03273

141. D-xylose transport via ABC system (periplasm)
   ATP(4-) [cytosol] + H2O [cytosol] + D-xylopyranose [periplasm] => ADP(3-) [cytosol] + hydron [cytosol] + phosphate [cytosol] + D-xylopyranose [cytosol]
   Genes: MNFGAFFD_04512 and MNFGAFFD_04510 and MNFGAFFD_04511

142. Cob(1)alamin transport via ABC system (periplasm), EC 3.6.3.33
   ATP(4-) [cytosol] + cob(I)alamin(1-) [periplasm] + H2O [cytosol] => ADP(3-) [cytosol] + cob(I)alamin(1-) [cytosol] + hydron [cytosol] + phosphate [cytosol]
   Genes: MNFGAFFD_02454 and MNFGAFFD_00908 and MNFGAFFD_02456

143. N-Acetyl-D-glucosamine transport via PEP:Pyr PTS  (periplasm)
   N-acetyl-D-glucosamine [periplasm] + phosphonatoenolpyruvate [cytosol] => N-acetyl-D-glucosamine 6-phosphate(2-) [cytosol] + pyruvate [cytosol]
   Genes: (MNFGAFFD_03274 and MNFGAFFD_03275 and MNFGAFFD_03273 and MNFGAFFD_01834) or (MNFGAFFD_03273 and MNFGAFFD_03274 and MNFGAFFD_01410)

144. N-acetyl-D-mannosamine transport via PTS  (periplasm)
   N-acetyl-D-mannosamine [periplasm] + phosphonatoenolpyruvate [cytosol] => N-acetyl-D-mannopyranosamine 6-phosphate(2-) [cytosol] + pyruvate [cytosol]
   Genes: MNFGAFFD_03273 and MNFGAFFD_02565 and MNFGAFFD_03274 and MNFGAFFD_02564 and MNFGAFFD_02566

145. M-diaminopimelic acid ABC transport (periplasm)
   meso-2,6-diaminopimelic acid dizwitterion [periplasm] + ATP(4-) [cytosol] + H2O [cytosol] => meso-2,6-diaminopimelic acid dizwitterion [cytosol] + ADP(3-) [cytosol] + hydron [cytosol] + phosphate [cytosol]

146. Na+/Acetate symport (periplasm)
   acetate [periplasm] + sodium(1+) [periplasm] => acetate [cytosol] + sodium(1+) [cytosol]
   Genes: MNFGAFFD_00402

147. Dihydroxyacetone transport via facilitated diffusion (periplasm)
   dihydroxyacetone [periplasm] <=> dihydroxyacetone [cytosol]

148. D-allose transport via ABC system (periplasm)
   aldehydo-D-allose [periplasm] + ATP(4-) [cytosol] + H2O [cytosol] => ADP(3-) [cytosol] + aldehydo-D-allose [cytosol] + hydron [cytosol] + phosphate [cytosol]
   Genes: MNFGAFFD_00424 and MNFGAFFD_00425 and MNFGAFFD_00423

149. L-aspartate transport via ABC system (periplasm), EC 3.6.3.21
   L-aspartate(1-) [periplasm] + ATP(4-) [cytosol] + H2O [cytosol] => ADP(3-) [cytosol] + L-aspartate(1-) [cytosol] + hydron [cytosol] + phosphate [cytosol]
   Genes: MNFGAFFD_01389 and MNFGAFFD_01387 and MNFGAFFD_01390 and MNFGAFFD_01388

150. Hypoxanthine transport (periplasm)
   hypoxanthine [periplasm] <=> hypoxanthine [cytosol]
   Genes: MNFGAFFD_00399 or MNFGAFFD_03749

151. Nicotinic acid uptake (periplasm)
   nicotinate [periplasm] => nicotinate [cytosol]

152. Carnitine/butyrobetaine antiporter (periplasm)
   (R)-carnitine [periplasm] + 4-(trimethylammonio)butanoate [cytosol] => (R)-carnitine [cytosol] + 4-(trimethylammonio)butanoate [periplasm]
   Genes: MNFGAFFD_00787

153. D-fructose transport via PEP:Pyr PTS (periplasm)
   beta-D-fructofuranose [periplasm] + phosphonatoenolpyruvate [cytosol] => beta-D-fructofuranose 1-phosphate(2-) [cytosol] + pyruvate [cytosol]
   Genes: MNFGAFFD_03273 and MNFGAFFD_03003 and MNFGAFFD_03005 and MNFGAFFD_03274

154. D-sorbitol transport via PEP:Pyr PTS (periplasm)
   phosphonatoenolpyruvate [cytosol] + D-glucitol [periplasm] => pyruvate [cytosol] + D-glucitol 6-phosphate(2-) [cytosol]
   Genes: MNFGAFFD_03274 and MNFGAFFD_03528 and MNFGAFFD_03527 and MNFGAFFD_03526 and MNFGAFFD_03273

155. butanesulfonate transport via ABC system (periplasm)
   ATP(4-) [cytosol] + butane-1-sulfonate [periplasm] + H2O [cytosol] => ADP(3-) [cytosol] + butane-1-sulfonate [cytosol] + hydron [cytosol] + phosphate [cytosol]
   Genes: (MNFGAFFD_01671 and MNFGAFFD_01670 and MNFGAFFD_01673) or (MNFGAFFD_01087 and MNFGAFFD_01086 and MNFGAFFD_01088)

156. ethanesulfonate transport via ABC system (periplasm)
   ATP(4-) [cytosol] + ethanesulfonate [periplasm] + H2O [cytosol] => ADP(3-) [cytosol] + ethanesulfonate [cytosol] + hydron [cytosol] + phosphate [cytosol]
   Genes: MNFGAFFD_01671 and MNFGAFFD_01670 and MNFGAFFD_01673

157. sulfoacetate transport via ABC system (periplasm)
   ATP(4-) [cytosol] + H2O [cytosol] + sulfonatoacetate [periplasm] => ADP(3-) [cytosol] + hydron [cytosol] + phosphate [cytosol] + sulfonatoacetate [cytosol]
   Genes: MNFGAFFD_01671 and MNFGAFFD_01670 and MNFGAFFD_01673

158. protoheme transport via ABC system (periplasm), EC 3.6.3.41
   ATP(4-) [cytosol] + H2O [cytosol] + ferroheme b(2-) [cytosol] => ADP(3-) [cytosol] + hydron [cytosol] + ferroheme b(2-) [periplasm] + phosphate [cytosol]
   Genes: MNFGAFFD_03033 and MNFGAFFD_03034 and MNFGAFFD_03032 and MNFGAFFD_03035 and MNFGAFFD_03036

159. L-methionine S-oxide transport via ABC system (periplasm)
   ATP(4-) [cytosol] + H2O [cytosol] + L-methionine (S)-S-oxide [periplasm] => ADP(3-) [cytosol] + hydron [cytosol] + L-methionine (S)-S-oxide [cytosol] + phosphate [cytosol]

Subsystem: Transport, Inner Membrane